One subsystem of Path2Models BMID000000142506, a genome-scale metabolic model of Neisseria meningitidis serogroup B (strain G2136): 1 reaction and 1 gene.
The model assigns no subsystems; reactions are grouped by the KEGG pathway of their KEGG reaction, so a group may be only a fragment of its pathway. Arrows are two-way because the pipeline did not curate directions.

reaction | equation | compartment | EC | gene rule | PMID
(1S,2R)-1-C-(indol-3-yl)glycerol 3-phosphate D-glyceraldehyde-3-phosphate-lyase | indole + D-glyceraldehyde 3-phosphate <-> (1S,2R)-1-C-(indol-3-yl)glycerol 3-phosphate(2-) | intracellular | 4.1.2.8, 4.2.1.20 | NMBG2136_0625 | -

Subsystem: Benzoxazinoid biosynthesis